A KEGG organism pathway
Organism: Novosphingobium sp. P6W (Prokaryotes > Bacteria > Alphaproteobacteria > Novosphingobium)
Derived from the reference map by orthology, which does not show that the pathway is active here.
Only part of this genome's gene assignments is listed here.

Reaction sequence 1
(1) Acetyl-CoA + Oxaloacetate <=> Citrate. Citrate + CoA <=> Acetyl-CoA + H2O + Oxaloacetate (R00351, EC 2.3.3.1, 2.3.3.5). Catalysed by citrate synthase: gltA (TQ38_008345); 2-methylcitrate synthase: TQ38_026865.
(2) Citrate <=> cis-Aconitate. Citrate <=> cis-Aconitate + H2O (R01325, EC 4.2.1.3). Catalysed by aconitate hydratase 2 / 2-methylisocitrate dehydratase: TQ38_017775; aconitate hydratase A / 2-methylisocitrate dehydratase: acnA (TQ38_015730), acnA (TQ38_026875).
(3) cis-Aconitate <=> Isocitrate. Isocitrate <=> cis-Aconitate + H2O (R01900, EC 4.2.1.3). Catalysed by aconitate hydratase 2 / 2-methylisocitrate dehydratase: TQ38_017775; aconitate hydratase A / 2-methylisocitrate dehydratase: acnA.
(4) Isocitrate => Glyoxylate. Isocitrate <=> Succinate + Glyoxylate (R00479, EC 4.1.3.1). Catalysed by isocitrate/methylisocitrate lyase: TQ38_012625.
(5) Acetyl-CoA + Glyoxylate <=> (S)-Malate. (S)-Malate + CoA <=> Acetyl-CoA + H2O + Glyoxylate (R00472, EC 2.3.3.9). Catalysed by malate synthase: TQ38_006950.
(6) (S)-Malate <=> Oxaloacetate. (S)-Malate + NAD+ <=> Oxaloacetate + NADH + H+ (R00342, EC 1.1.1.37). Catalysed by malate dehydrogenase: mdh (TQ38_013345).

Reaction sequence 2
(1) Propanoyl-CoA => (S)-Methylmalonyl-CoA. ATP + Propanoyl-CoA + HCO3- <=> ADP + Orthophosphate + (S)-Methylmalonyl-CoA (R01859, EC 6.4.1.3). Catalysed by propionyl-CoA carboxylase alpha subunit: TQ38_011155; propionyl-CoA carboxylase beta subunit: TQ38_011185.
(2) (S)-Methylmalonyl-CoA => (R)-Methylmalonyl-CoA. (R)-Methylmalonyl-CoA <=> (S)-Methylmalonyl-CoA (R02765, EC 5.1.99.1). Catalysed by methylmalonyl-CoA/ethylmalonyl-CoA epimerase: mce (TQ38_011175).
(3) (R)-Methylmalonyl-CoA <=> Succinyl-CoA (R00833, EC 5.4.99.2). Catalysed by methylmalonyl-CoA mutase: TQ38_011170.

Further reactions
  Acetyl-CoA => Acetoacetyl-CoA. 2 Acetyl-CoA <=> CoA + Acetoacetyl-CoA (R00238, EC 2.3.1.16, 2.3.1.9). Catalysed by acetyl-CoA C-acetyltransferase: TQ38_008195, TQ38_010715, TQ38_011180, TQ38_023000, TQ38_026785, TQ38_027195, TQ38_027525, TQ38_028120.
  Acetoacetyl-CoA => (R)-3-Hydroxybutanoyl-CoA. (R)-3-Hydroxybutanoyl-CoA + NADP+ <=> Acetoacetyl-CoA + NADPH + H+ (R01977, EC 1.1.1.36). Catalysed by acetoacetyl-CoA reductase: TQ38_001085.
  (2S)-Ethylmalonyl-CoA <=> (2R)-Ethylmalonyl-CoA (R09979, EC 5.1.99.1). Catalysed by methylmalonyl-CoA/ethylmalonyl-CoA epimerase: mce.
  2-Phosphoglycolate => Glycolate. 2-Phosphoglycolate + H2O <=> Glycolate + Orthophosphate (R01334, EC 3.1.3.18). Catalysed by phosphoglycolate phosphatase: TQ38_006400.
  Glycolate + Oxygen <=> Glyoxylate + Hydrogen peroxide (R00475, EC 1.1.3.15). Catalysed by glycolate dehydrogenase FAD-linked subunit: TQ38_023265.
  Hydrogen peroxide => Oxygen. 2 Hydrogen peroxide <=> Oxygen + 2 H2O (R00009, EC 1.11.1.6). Catalysed by catalase: TQ38_002845, TQ38_005170, TQ38_020210, TQ38_021340, TQ38_025905, TQ38_027780.
  Glycine => L-Serine. 5,10-Methylenetetrahydrofolate + Glycine + H2O <=> Tetrahydrofolate + L-Serine (R00945, EC 2.1.2.1). Catalysed by glycine hydroxymethyltransferase: glyA (TQ38_010075).
  Hydroxypyruvate => D-Glycerate. D-Glycerate + NAD+ <=> Hydroxypyruvate + NADH + H+ (R01388, EC 1.1.1.26, 1.1.1.81). Catalysed by glyoxylate reductase: TQ38_008185; glyoxylate/hydroxypyruvate reductase: TQ38_017405.
  Hydroxypyruvate => D-Glycerate. D-Glycerate + NADP+ <=> Hydroxypyruvate + NADPH + H+ (R01392, EC 1.1.1.79, 1.1.1.81). Catalysed by glyoxylate/hydroxypyruvate reductase: TQ38_017405.
  D-Glycerate => 3-Phospho-D-glycerate. ATP + D-Glycerate <=> ADP + 3-Phospho-D-glycerate (R01514, EC 2.7.1.31). Catalysed by D-glycerate 3-kinase: TQ38_019155.
  Glycine => Ammonia. Glycine + Tetrahydrofolate + NAD+ <=> 5,10-Methylenetetrahydrofolate + Ammonia + CO2 + NADH + H+ (R01221, EC 1.4.1.27). Catalysed by glycine cleavage system P protein (glycine dehydrogenase) subunit 1: TQ38_010245; glycine cleavage system P protein (glycine dehydrogenase) subunit 2: TQ38_010240; dihydrolipoyl dehydrogenase: lpdA (TQ38_009595), lpdA (TQ38_013365), lpdA (TQ38_019905), lpdA (TQ38_019950); glycine cleavage system T protein (aminomethyltransferase): TQ38_010255; glycine cleavage system H protein: gcvH (TQ38_010250).
  Glycolate <=> Glyoxylate. Glycolate + NADP+ <=> Glyoxylate + NADPH + H+ (R00465, EC 1.1.1.79). Catalysed by glyoxylate/hydroxypyruvate reductase: TQ38_017405.
  Glycolate => Glyoxylate. Glycolate + Acceptor <=> Glyoxylate + Reduced acceptor (R00476, EC 1.1.99.14). Catalysed by glycolate dehydrogenase FAD-linked subunit: TQ38_023265.
  Glycolate <=> Glyoxylate. Glycolate + NAD+ <=> Glyoxylate + NADH + H+ (R00717, EC 1.1.1.26). Catalysed by glyoxylate reductase: TQ38_008185.
  L-Glutamate => L-Glutamine. ATP + L-Glutamate + Ammonia <=> ADP + Orthophosphate + L-Glutamine (R00253, EC 6.3.1.2). Catalysed by glutamine synthetase: glnA (TQ38_015515).
  Acetate => Acetyl-CoA. ATP + Acetate + CoA <=> AMP + Diphosphate + Acetyl-CoA (R00235, EC 6.2.1.1). Catalysed by acetyl-CoA synthetase: TQ38_001915, acs (TQ38_009585), acs (TQ38_027020).
  4-Hydroxy-2-oxoglutarate <=> Pyruvate + Glyoxylate (R00470, EC 4.1.3.42). Catalysed by 2-dehydro-3-deoxyphosphogluconate aldolase / (4S)-4-hydroxy-2-oxoglutarate aldolase: TQ38_014115.
  N-Formylderivatives => Formate. 10-Formyltetrahydrofolate + H2O <=> Formate + Tetrahydrofolate (R00944, EC 3.5.1.10). Catalysed by formyltetrahydrofolate deformylase: purU (TQ38_002860), purU (TQ38_019690).
  meso-Tartaric acid <=> 2-Hydroxy-3-oxosuccinate. meso-Tartaric acid + NAD+ <=> 2-Hydroxy-3-oxosuccinate + NADH + H+ (R02545, EC 1.1.1.93). Catalysed by tartrate dehydrogenase/decarboxylase / D-malate dehydrogenase: TQ38_017470.
  (R,R)-Tartaric acid <=> 2-Hydroxy-3-oxosuccinate. (R,R)-Tartaric acid + NAD+ <=> 2-Hydroxy-3-oxosuccinate + NADH + H+ (R06180, EC 1.1.1.93). Catalysed by tartrate dehydrogenase/decarboxylase / D-malate dehydrogenase: TQ38_017470.

Name of this pathway: Glyoxylate and dicarboxylate metabolism - Novosphingobium sp. P6W
KEGG pathway nov00630
Class: Metabolism > Carbohydrate metabolism

Modules complete in this genome
  Glyoxylate cycle (M00012)
  Propanoyl-CoA metabolism, propanoyl-CoA => succinyl-CoA (M00741)
  Glycine cleavage system (M00621)
